backUp (SysBioChalmers/LiverCellMetabolismSimulation): prostaglandin biosynthesis
Organism: Homo sapiens
71 reactions and 52 genes.

reaction | equation | compartment | EC | gene rule | PMID
Prostaglandin-Endoperoxide Synthase | arachidonate + 2 O2 → prostaglandin G2 | endoplasmic reticulum | 1.14.99.1 | PTGS2 or PTGS1 | -
Prostaglandin-Endoperoxide Synthase | 2 H+ + prostaglandin G2 → H2O + prostaglandin H2 | endoplasmic reticulum | 1.14.99.1 | PTGS2 or PTGS1 | -
HMR_1308 | prostaglandin H2 → prostaglandin I2 | endoplasmic reticulum | 5.3.99.4 | PTGIS | -
HMR_1310 | 6-oxo-prostaglandin F1alpha ⇌ H2O + prostaglandin I2 | endoplasmic reticulum | - | - | -
HMR_1313 | prostaglandin H2 → thromboxane A2 | endoplasmic reticulum | 5.3.99.5 | TBXAS1 | -
HMR 1315 | H2O + thromboxane A2 ⇌ thromboxane B2 | endoplasmic reticulum | - | - | -
HMR 1317 | 11-dehydro-thromboxane B2 + H+ + NADH ⇌ NAD+ + thromboxane B2 | cytosol | - | - | -
HMR_1319 | 6-oxo-prostaglandin E1 + 2 H+ + H2O ⇌ 6-oxo-prostaglandin F1alpha + H2O2 | cytosol | - | - | -
HMR 1318 | 6-oxo-prostaglandin F1alpha ⇌ H2O + prostaglandin I2 | cytosol | - | - | -
HMR_1320 | 6-oxo-prostaglandin F1alpha + H+ + NADH ⇌ NAD+ + prostaglandin F1alpha | cytosol | - | - | -
HMR 1321 | H2O + prostaglandin A2 ⇌ prostaglandin E2 | cytosol | 4.2.1.- | RPP14 or SCARF2 | -
HMR_1324 | H2O + prostaglandin B2 ⇌ prostaglandin E2 | cytosol | - | - | -
HMR_1341 | H2O + prostaglandin-PGE2-glyceryl ester ⇌ glycerol + prostaglandin E2 | cytosol | 3.1.-.- | - | -
HMR_1342 | H2O + prostaglandin-PGE2-1-glyceryl ester ⇌ glycerol + prostaglandin E2 | cytosol | 3.1.-.- | - | -
HMR_1343 | H2O + prostaglandin-PGE2-3-glyceryl ester ⇌ glycerol + prostaglandin E2 | cytosol | 3.1.-.- | - | -
HMR_1347 | 2-arachidonoylglycerol + H2O ⇌ arachidonate + glycerol | cytosol | 3.5.1.99 | FAAH | -
HMR_1346 | arachidonate + ethanolamine → anandamide + H2O | cytosol | 3.5.1.99 | FAAH | -
HMR_1355 | arachidonate + O2 → 8-peroxy-(5Z,9E,11Z,14Z)-eicosatetraenoate + H+ | cytosol | - | - | -
HMR_1356 | 8-peroxy-(5Z,9E,11Z,14Z)-eicosatetraenoate + ascorbate + O2 → 5,9-cyclo-6,8-cycloperoxy-12-hydroperoxy-(10E,14Z)-eicosadienoate + monodehydroascorbate | cytosol | - | - | -
HMR_1357 | 5,9-cyclo-6,8,12-trihydroxy-(10E,14Z)-eicosadienoic acid + dehydroascorbic acid + H2O ⇌ 5,9-cyclo-6,8-cycloperoxy-12-hydroperoxy-(10E,14Z)-eicosadienoate + ascorbate + 2 H+ | cytosol | - | - | -
HMR_1359 | 9-peroxy-(5Z,7E,11Z,14Z)-eicosatetraenoate + ascorbate + O2 → 9,11-cycloperoxy-5-hydroperoxy-(6E,14Z)-eicosadienoate + monodehydroascorbate | cytosol | - | - | -
HMR_1360 | 5,9,11-trihydroxyprosta-(6E,14Z)-dien-1-oate + dehydroascorbic acid + H2O ⇌ 9,11-cycloperoxy-5-hydroperoxy-(6E,14Z)-eicosadienoate + ascorbate + 2 H+ | cytosol | - | - | -
HMR_1362 | 11-peroxy-(5Z,8Z,12E,14Z)-eicosatetraenoate + ascorbate + O2 → 9,11-cycloperoxy-15-hydroperoxy-(5Z,13E)-eicosadienoate + monodehydroascorbate | cytosol | - | - | -
HMR_1363 | 9,11,15-trihydroxyprosta-(5Z,13E)-dien-1-oate + H2O ⇌ 9,11-cycloperoxy-15-hydroperoxy-(5Z,13E)-eicosadienoate + 4 H+ | cytosol | - | - | -
HMR_1365 | 12-peroxy-(5Z,8Z,10E,14Z)-eicosatetraenoate + ascorbate + O2 → 11,15-cyclo-12,14-cycloperoxy-8-hydroperoxy-(5Z,9E)-eicosadienoate + monodehydroascorbate | cytosol | - | - | -
HMR_1366 | 11,15-cyclo-12,14-cycloperoxy-8-hydroperoxy-(5Z,9E)-eicosadienoate + 4 H+ ⇌ 11,15-cyclo-8,12,14-trihydroxy-(5Z,9E)-eicosadienoic acid + H2O | cytosol | - | - | -
HMR_1358 | 9-peroxy-(5Z,7E,11Z,14Z)-eicosatetraenoate + H+ ⇌ arachidonate + O2- | cytosol | - | - | -
HMR_1361 | 11-peroxy-(5Z,8Z,12E,14Z)-eicosatetraenoate + H+ ⇌ arachidonate + O2- | cytosol | - | - | -
HMR_1364 | 12-peroxy-(5Z,8Z,10E,14Z)-eicosatetraenoate + H+ ⇌ arachidonate + O2- | cytosol | - | - | -
HMR_1322 | prostaglandin A2 ⇌ prostaglandin C2 | cytosol | 5.3.-.- | - | -
HMR_1323 | prostaglandin B2 ⇌ prostaglandin C2 | cytosol | 5.3.3.9 | - | -
HMR_1328 | 15-keto-prostaglandin F2alpha + H+ + NADH ⇌ NAD+ + prostaglandin F2alpha | cytosol | - | - | -
HMR 1325 | NAD+ + prostaglandin F2alpha → H+ + NADH + prostaglandin H2 | cytosol | 1.1.1.188 | AKR1C3 | -
HMR_1312 | prostaglandin H2 → prostaglandin E2 | cytosol | 5.3.99.3 | PTGES3 or PTGES2 or PTGES | -
HMR_1330 | prostaglandin H2 → prostaglandin D2 | cytosol | 5.3.99.2 | PTGDS or HPGDS | -
(5Z, 13E)- (15S)-9Alpha, 11Alpha, 15-Trihydroxyprosta-5, 13-Dienoate:NADP+ 11-Oxidoreductase | H+ + NADPH + prostaglandin D2 → NADP+ + prostaglandin F2alpha | cytosol | 1.1.1.188 | AKR1C3 | -
HMR_1326 | NADP+ + prostaglandin F2alpha → H+ + NADPH + prostaglandin H2 | cytosol | 1.1.1.188 | AKR1C3 | -
HMR_1339 | 12(S)-HHT + malonic-dialdehyde ⇌ prostaglandin H2 | cytosol | 5.3.99.5 | TBXAS1 | -
HMR_1327 | NADP+ + prostaglandin F2alpha → H+ + NADPH + prostaglandin E2 | cytosol | 1.1.1.184, 1.1.1.189 | DHRS4 or CBR1 or CBR3 or AKR1C3 | -
HMR 1332 | H2O + prostaglandin J2 ⇌ prostaglandin D2 | cytosol | - | - | -
HMR_1334 | 15-deoxy-PGD2 + H2O ⇌ prostaglandin D2 | cytosol | - | - | -
HMR_1336 | 15-dehydro-prostaglandin D2 + H+ + NADPH ⇌ NADP+ + prostaglandin D2 | cytosol | - | - | -
HMR_1338 | 15-deoxy-delta-12,14-PGD2 + H2O ⇌ prostaglandin D2 | cytosol | - | - | -
HMR_1383 | 9-deoxy-delta12-PGD2 + H2O ⇌ 2 H+ + prostaglandin D2 | cytosol | - | - | -
HMR_1333 | H2O + prostaglandin J2 ⇌ prostaglandin D2 | endoplasmic reticulum | - | - | -
HMR_1335 | delta-12-prostaglandin J2 + H2O ⇌ prostaglandin D2 | endoplasmic reticulum | - | - | -
HMR_1337 | 13,14-dihydro-15-keto-PGD2 ⇌ 15-dehydro-prostaglandin D2 + 2 H+ | cytosol | - | - | -
HMR_1344 | 15-oxo-prostaglandin E2-glyceryl ester + H+ + NADPH ⇌ NADP+ + prostaglandin-PGE2-glyceryl ester | cytosol | 1.1.1.141 | HPGD | -
HMR_1345 | H2O + prostaglandin-PGB2-glyceryl ester ⇌ prostaglandin-PGE2-glyceryl ester | cytosol | - | - | -
HMR_1352 | 1-lyso-2-arachidonoyl-phosphatidate + H2O ⇌ 2-arachidonoylglycerol + Pi | cytosol | 3.1.3.4 | PLPP1 or LPIN2 or PLPPR2 or PLPPR4 or PLPPR3 or LPIN3 or LPIN1 or PLPP2 or PLPP5 or PLPP3 or PLPP4 | -
HMR_1350 | 2-arachidonoylglycerol + O2 → 12-hydroperoxyeicosatetraenoate-glyceryl-ester | cytosol | 1.14.99.1 | PTGS2 or PTGS1 | -
HMR_1370 | GSH + prostaglandin A2 ⇌ S-(PGA2)-glutathione | cytosol | 2.5.1.18 | MGST1 or GSTO2 or GSTP1 or MGST2 or GSTT2 or GSTZ1 or GSTT2B or GSTM1 or GSTM5 or GSTM3 or MGST3 or PTGES or GSTO1 or HPGDS or GSTM4 or GSTA4 or GSTA3 or GSTA5 or ENSG00000184674 or GSTK1 or GSTM2 or GSTA1 or GSTA2 | -
HMR_1374 | 15-deoxy-delta-12,14-PGJ2 + H2O ⇌ delta-12-prostaglandin J2 | cytosol | - | - | -
HMR 1373 | delta-12-prostaglandin J2 ⇌ prostaglandin J2 | cytosol | - | - | -
HMR_1367 | GSH + prostaglandin J2 ⇌ S-(PGJ2)-glutathione | cytosol | 1.1.1.188, 2.5.1.18 | MGST1 or GSTO2 or GSTP1 or MGST2 or GSTT2 or GSTZ1 or GSTT2B or GSTM1 or GSTM5 or GSTM3 or MGST3 or PTGES or GSTO1 or HPGDS or GSTM4 or GSTA4 or GSTA3 or GSTA5 or ENSG00000184674 or AKR1C3 or ENSG00000196326 or GSTK1 or GSTM2 or GSTA1 or GSTA2 | -
HMR_1375 | 15-deoxy-prostaglandin J2 + H2O ⇌ prostaglandin J2 | cytosol | - | - | -
HMR_1376 | 15-deoxy-prostaglandin J2 + H2O ⇌ delta-12-prostaglandin J2 | cytosol | - | - | -
HMR_1379 | delta-12-prostaglandin J2 + GSH ⇌ S-(9-deoxy-delta9,12-PGD2)-glutathione | cytosol | 2.5.1.18 | MGST1 or GSTO2 or GSTP1 or MGST2 or GSTT2 or GSTZ1 or GSTT2B or GSTM1 or GSTM5 or GSTM3 or MGST3 or PTGES or GSTO1 or HPGDS or GSTM4 or GSTA4 or GSTA3 or GSTA5 or ENSG00000184674 or GSTK1 or GSTM2 or GSTA1 or GSTA2 | -
HMR_1382 | H+ + NADPH + S-(9-deoxy-delta9,12-PGD2)-glutathione ⇌ NADP+ + S-(11-OH-9-deoxy-delta9,12-PGD2)-glutathione | cytosol | 1.1.1.188 | AKR1C3 | -
HMR_1384 | 9-deoxy-delta12-PGD2 + GSH ⇌ S-(9-deoxy-delta12-PGD2)-glutathione | cytosol | 2.5.1.18 | MGST1 or GSTO2 or GSTP1 or MGST2 or GSTT2 or GSTZ1 or GSTT2B or GSTM1 or GSTM5 or GSTM3 or MGST3 or PTGES or GSTO1 or HPGDS or GSTM4 or GSTA4 or GSTA3 or GSTA5 or ENSG00000184674 or GSTK1 or GSTM2 or GSTA1 or GSTA2 | -
HMR_1387 | H+ + NADPH + S-(9-deoxy-delta12-PGD2)-glutathione ⇌ NADP+ + S-(11-hydroxy-9-deoxy-delta12-PGD2)-glutathione | cytosol | 1.1.1.188 | AKR1C3 | -
Arachidonate 15-Lipoxygenase | dihomo-gamma-linolenate + 2 O2 → 15-HpETrE | cytosol | 1.13.11.33 | ALOX15 or ALOX15B | -
HMR_1389 | 15(S)-HETrE + H2O ⇌ 15-HpETrE + 2 H+ | cytosol | - | - | -
Prostaglandin-Endoperoxide Synthase | dihomo-gamma-linolenate + 2 O2 → prostaglandin G1 | cytosol | 1.14.99.1 | PTGS2 or PTGS1 | -
HMR_1391 | dihomo-gamma-linolenate + 2 O2 → prostaglandin G1 | endoplasmic reticulum | 1.14.99.1 | PTGS2 or PTGS1 | -
HMR_1393 | 2 H+ + prostaglandin G1 ⇌ H2O + prostaglandin H1 | endoplasmic reticulum | 1.14.99.1 | PTGS2 or PTGS1 | -
HMR_1395 | H2O + prostaglandin A1 ⇌ prostaglandin E1 | cytosol | 4.2.1.- | RPP14 or SCARF2 | -
HMR_1394 | prostaglandin E1 ⇌ prostaglandin H1 | cytosol | 5.3.99.3 | PTGES3 or PTGES2 or PTGES | -
HMR_1398 | GSH + prostaglandin A1 ⇌ S-(PGA1)-glutathione | cytosol | 2.5.1.18 | MGST1 or GSTO2 or GSTP1 or MGST2 or GSTT2 or GSTZ1 or GSTT2B or GSTM1 or GSTM5 or GSTM3 or MGST3 or PTGES or GSTO1 or HPGDS or GSTM4 or GSTA4 or GSTA3 or GSTA5 or ENSG00000184674 or GSTK1 or GSTM2 or GSTA1 or GSTA2 | -
HMR_1401 | prostaglandin A1 ⇌ prostaglandin C1 | cytosol | 5.3.3.9 | - | -
HMR_1402 | prostaglandin B1 ⇌ prostaglandin C1 | cytosol | 5.3.3.9 | - | -

Genes: PTGS2, PTGS1, PTGIS, PTGES3, PTGES2, PTGES, TBXAS1, RPP14, SCARF2, AKR1C3, DHRS4, CBR1, CBR3, PTGDS, HPGDS, HPGD, FAAH, PLPP1, LPIN2, PLPPR2, PLPPR4, PLPPR3, LPIN3, LPIN1, PLPP2, PLPP5, PLPP3, PLPP4, MGST1, GSTO2, GSTP1, MGST2, GSTT2, GSTZ1, GSTT2B, GSTM1, GSTM5, GSTM3, MGST3, GSTO1, GSTM4, GSTA4, GSTA3, GSTA5, ENSG00000184674, ENSG00000196326, GSTK1, GSTM2, GSTA1, GSTA2, ALOX15, ALOX15B